Aminoacyl-tRNA biosynthesis in Shewanella pealeana (strain ATCC 700345 / ANG-SQ1)
Subsystem of Path2Models BMID000000141049, a genome-scale metabolic model of Shewanella pealeana (strain ATCC 700345 / ANG-SQ1). It holds 23 reactions and 48 genes.
The model assigns no subsystems; reactions are grouped by the KEGG pathway of their KEGG reaction, so a group may be only a fragment of its pathway. Arrows are two-way because the pipeline did not curate directions.

1. selenophosphate:L-seryl-tRNASec selenium transferase (MNXR55909_i), EC 2.9.1.1
   H(+) + phosphate + L-selenocysteinyl-tRNA(Sec) <=> selenophosphate + L-seryl-tRNA(Sec)  (intracellular)
   Genes: Spea_0442 or MetaCyc_GHG5_473_MONOMER

2. L-serine:tRNASec ligase (AMP-forming) (MNXR60695_i), EC 6.1.1.11
   H(+) + ATP + L-serine + tRNA(Sec) <=> diphosphate(3-) + AMP + L-seryl-tRNA(Sec)  (intracellular)
   Genes: Spea_2229 or MetaCyc_GHG5_2333_MONOMER

3. L-glutamate:tRNA(Glu) ligase (AMP-forming) (MNXR48752_i), EC 6.1.1.17, 6.1.1.24
   ATP + L-glutamate + tRNA(Glu) <=> diphosphate(3-) + AMP + L-glutamyl-tRNA(Glu)  (intracellular)
   Genes: Spea_1456 or MetaCyc_GHG5_737_MONOMER or MetaCyc_GHG5_1526_MONOMER

4. L-Isoleucine:tRNA(Ile) ligase (AMP-forming) (MNXR48610_i), EC 6.1.1.5
   H(+) + diphosphate(3-) + AMP + L-isoleucyl-tRNA(Ile) <=> L-isoleucine zwitterion + ATP + tRNA(Ile)  (intracellular)
   Genes: Spea_1083 or MetaCyc_GHG5_1124_MONOMER

5. L-Asparagine:tRNA(Asn) ligase (AMP-forming) (MNXR48605_i), EC 6.1.1.22
   H(+) + diphosphate(3-) + AMP + Asn-tRNA(Asn) <=> L-asparagine zwitterion + ATP + tRNA(Asn)  (intracellular)
   Genes: Spea_2034 or MetaCyc_GHG5_2130_MONOMER

6. L-Histidine:tRNA(His) ligase (AMP-forming) (MNXR48609_i), EC 6.1.1.21
   H(+) + diphosphate(3-) + AMP + L-histidyl-tRNA(His) <=> L-histidine zwitterion + ATP + tRNA(His)  (intracellular)
   Genes: Spea_1306 or MetaCyc_GHG5_1364_MONOMER

7. L-Phenylalanine:tRNA(Ala) ligase (AMP-forming) (MNXR48614_i), EC 6.1.1.20
   H(+) + diphosphate(3-) + AMP + L-phenylalanyl-tRNA(Phe) <=> ATP + tRNA(Phe) + L-phenylalanine  (intracellular)
   Genes: Spea_2469 or Spea_2470 or MetaCyc_GHG5_2597_MONOMER or MetaCyc_GHG5_2596_MONOMER

8. L-Arginine:tRNA(Arg) ligase (AMP-forming) (MNXR48603_i), EC 6.1.1.19
   2 H(+) + diphosphate(3-) + AMP + Arg-tRNA(Arg) <=> ATP + L-argininium(1+) + tRNA(Arg)  (intracellular)
   Genes: Spea_3779 or MetaCyc_GHG5_3948_MONOMER

9. L-Glutamine:tRNA(Gln) ligase (AMP-forming) (MNXR35885_i), EC 6.1.1.18
   H(+) + diphosphate(3-) + AMP + Gln-tRNA(Gln) <=> ATP + L-glutamine zwitterion + tRNA(Gln)  (intracellular)
   Genes: Spea_2689 or MetaCyc_GHG5_2832_MONOMER

10. L-Cysteine:tRNA(Cys) ligase (AMP-forming) (MNXR55176_i), EC 6.1.1.16
   H(+) + ATP + L-cysteine zwitterion + tRNA(Cys) <=> diphosphate(3-) + AMP + L-cysteinyl-tRNA(Cys)  (intracellular)
   Genes: Spea_2684 or MetaCyc_GHG5_2827_MONOMER

11. glycine:tRNA(Gly) ligase (AMP-forming) (MNXR48608_i), EC 6.1.1.14
   H(+) + diphosphate(3-) + AMP + glycyl-tRNA(Gly) <=> glycine + ATP + tRNA(Gly)  (intracellular)
   Genes: Spea_0006 or Spea_0007 or MetaCyc_GHG5_6_MONOMER or MetaCyc_GHG5_7_MONOMER

12. L-Aspartate:tRNA(Asp) ligase (AMP-forming) (MNXR55086_i), EC 6.1.1.12, 6.1.1.23
   ATP + L-aspartate(1-) + tRNA(Asp) <=> diphosphate(3-) + AMP + L-aspartyl-tRNA(Asn)  (intracellular)
   Genes: Spea_2366 or MetaCyc_GHG5_2489_MONOMER

13. L-Serine:tRNA(Ser) ligase (AMP-forming) (MNXR48615_i), EC 6.1.1.11
   H(+) + diphosphate(3-) + AMP + L-seryl-tRNA(Ser) <=> ATP + L-serine + tRNA(Ser)  (intracellular)
   Genes: Spea_2229 or MetaCyc_GHG5_2333_MONOMER

14. L-Methionine:tRNAMet ligase (AMP-forming) (MNXR48613_i), EC 6.1.1.10
   H(+) + diphosphate(3-) + AMP + Met-tRNA(Met) <=> ATP + L-methionine zwitterion + tRNA(Met)  (intracellular)
   Genes: Spea_1917 or MetaCyc_GHG5_2006_MONOMER

15. L-Valine:tRNAVal ligase (AMP-forming) (MNXR50045_i), EC 6.1.1.9
   H(+) + diphosphate(3-) + AMP + L-valyl-tRNA(Val) <=> L-valine zwitterion + ATP + tRNA(Val)  (intracellular)
   Genes: Spea_0901 or MetaCyc_GHG5_941_MONOMER

16. L-Alanine:tRNA(Ala) ligase (AMP-forming) (MNXR39686_i), EC 6.1.1.7
   H(+) + diphosphate(3-) + AMP + Ala-tRNA(Ala) <=> ATP + L-alanine zwitterion + tRNA(Ala)  (intracellular)
   Genes: Spea_1196 or MetaCyc_GHG5_1243_MONOMER

17. L-Lysine:tRNALys ligase (AMP-forming) (MNXR55679_i), EC 6.1.1.6
   H(+) + ATP + L-lysinium(1+) + MNXM95609 <=> diphosphate(3-) + AMP + L-lysyl-tRNA(Lys)  (intracellular)
   Genes: Spea_0757 or MetaCyc_GHG5_797_MONOMER

18. L-Leucine:tRNA(Leu) ligase (AMP-forming) (MNXR48611_i), EC 6.1.1.4
   H(+) + diphosphate(3-) + AMP + Leu-tRNA(Leu) <=> L-leucine zwitterion + ATP + tRNA(Leu)  (intracellular)
   Genes: Spea_3143 or MetaCyc_GHG5_3301_MONOMER

19. L-Threonine:tRNA(Thr) ligase (AMP-forming) (MNXR48616_i), EC 6.1.1.3
   H(+) + diphosphate(3-) + AMP + L-threonyl-tRNA(Thr) <=> L-threonine zwitterion + ATP + tRNA(Thr)  (intracellular)
   Genes: Spea_2263 or MetaCyc_GHG5_2368_MONOMER

20. L-Tryptophan -tRNA(Trp) ligase (AMP-forming) (MNXR48617_i), EC 6.1.1.2
   H(+) + diphosphate(3-) + AMP + L-tryptophyl-tRNA(Trp) <=> ATP + tRNA(Trp) + L-tryptophan zwitterion  (intracellular)
   Genes: Spea_0246 or MetaCyc_GHG5_269_MONOMER

21. L-Tyrosine:tRNA(Tyr) ligase (AMP-forming) (MNXR39679_i), EC 6.1.1.1
   H(+) + diphosphate(3-) + AMP + L-tyrosyl-tRNA(Tyr) <=> ATP + L-tyrosine zwitterion + tRNA(Tyr)  (intracellular)
   Genes: Spea_0995 or MetaCyc_GHG5_1036_MONOMER

22. L-proline:tRNA(Pro) ligase (AMP-forming) (MNXR39691_i), EC 6.1.1.15
   H(+) + diphosphate(3-) + AMP + L-prolyl-tRNA(Pro) <=> L-proline + ATP + tRNA(Pro)  (intracellular)
   Genes: Spea_2864 or MetaCyc_GHG5_3007_MONOMER

23. 10-Formyltetrahydrofolate:L-methionyl-tRNA N-formyltransferase (MNXR55425_i), EC 2.1.2.9
   (6S)-5,6,7,8-tetrahydrofolate + N-formylmethionyl-tRNA(fMet) <=> 10-formyltetrahydrofolate(2-) + Met-tRNA(Met)  (intracellular)
   Genes: Spea_0030

Genes: Spea_0442, MetaCyc_GHG5_473_MONOMER, Spea_0030, Spea_1456, MetaCyc_GHG5_737_MONOMER, MetaCyc_GHG5_1526_MONOMER, Spea_1083, MetaCyc_GHG5_1124_MONOMER, Spea_2034, MetaCyc_GHG5_2130_MONOMER, Spea_1306, MetaCyc_GHG5_1364_MONOMER, Spea_2469, Spea_2470, MetaCyc_GHG5_2597_MONOMER, MetaCyc_GHG5_2596_MONOMER, Spea_3779, MetaCyc_GHG5_3948_MONOMER, Spea_2689, MetaCyc_GHG5_2832_MONOMER, Spea_2684, MetaCyc_GHG5_2827_MONOMER, Spea_0006, Spea_0007, MetaCyc_GHG5_6_MONOMER, MetaCyc_GHG5_7_MONOMER, Spea_2366, MetaCyc_GHG5_2489_MONOMER, Spea_2229, MetaCyc_GHG5_2333_MONOMER, Spea_1917, MetaCyc_GHG5_2006_MONOMER, Spea_0901, MetaCyc_GHG5_941_MONOMER, Spea_1196, MetaCyc_GHG5_1243_MONOMER, Spea_0757, MetaCyc_GHG5_797_MONOMER, Spea_3143, MetaCyc_GHG5_3301_MONOMER, Spea_2263, MetaCyc_GHG5_2368_MONOMER, Spea_0246, MetaCyc_GHG5_269_MONOMER, Spea_0995, MetaCyc_GHG5_1036_MONOMER, Spea_2864, MetaCyc_GHG5_3007_MONOMER